One subsystem of Generated from BioCyc Pathway/Genome Database (SystemsBioinformatics/pub-data), a genome-scale metabolic model of an organism or community that the file does not name: 3 reactions and 1 gene.

- a tetrahydrofolate + glycine + NAD+ → a 5,10-methylenetetrahydrofolate + CO2 + ammonium + NADH in the CCO-CYTOSOL. glycine synthase, no gene assigned. BIOCYC: GCVMULTI-RXN
- a 5,10-methylenetetrahydrofolate + NADH + H+ → a 5-methyltetrahydrofolate + NAD+ in the CCO-CYTOSOL. 1.5.1.20-RXN, no gene assigned. BIOCYC: 1.5.1.20-RXN
- a (6S)-5-formyltetrahydrofolate + ATP → a 5,10-methenyltetrahydrofolate + ADP + phosphate in the CCO-CYTOSOL. 5-FORMYL-THF-CYCLO-LIGASE-RXN (EC 6.3.3.2), encoded by BP3061. BIOCYC: 5-FORMYL-THF-CYCLO-LIGASE-RXN

Subsystem: N10-formyl-tetrahydrofolate biosynthesis